# De Novo Triacylglycerol Biosynthesis TG(16:1(9Z)/22:5(7Z,10Z,13Z,16Z,19Z)/20:4(5Z,8Z,11Z,14Z)) (PW172633)

Organism: Rattus norvegicus
Category: Metabolic
Propagated by homology from PW022511

## Description
A triglyceride (TG, triacylglycerol, TAG, or triacylglyceride) is an ester derived from glycerol and three fatty acids. Triglycerides are the main constituents of body fat in humans and other animals, as well as vegetable fat. They are also present in the blood to enable the bidirectional transference of adipose fat and blood glucose from the liver, and are a major component of human skin oils. (Wikipedia) De novo biosynthesis of triglycerides is also known as the phosphatidic acid pathway, and it is mainly associated with the liver and adipose tissue. All membrane-localized enzymes are coloured dark green in the image. First, dihydroxyacetone phosphate (or glycerone phosphate) from glycolysis is used by the cytosolic enzyme glycerol-3-phosphate dehydrogenase [NAD(+)] to synthesize sn-glycerol 3-phosphate. Second, the mitochondrial outer membrane enzyme glycerol-3-phosphate acyltransferase esterifies an acyl-group to the sn-1 position of sn-glycerol 3-phosphate to form 1-acyl-sn-glycerol 3-phosphate (lysophosphatidic acid or LPA). The next three steps are localized to the endoplasmic reticulum membrane. The enzyme 1-acyl-sn-glycerol-3-phosphate acyltransferase converts LPA into phosphatidic acid (1,2-diacyl-sn-glycerol 3-phosphate) by esterifying an acyl-group to the sn-2 position of the glycerol backbone. Next, magnesium-dependent phosphatidate phosphatase catalyzes the conversion of phosphatidic acid into diacylglycerol. Last, the enzyme diacylglycerol O-acyltransferase synthesizes triacylglycerol from diacylglycerol and a fatty acyl-CoA.

## Proteins
Glycerol-3-phosphate dehydrogenase [NAD(+)], cytoplasmic (Gpd1, Q5I0F4)

## Metabolites
Arachidonyl-CoA; Clupanodonoyl-CoA; Coenzyme A; DG(16:1(9Z)/22:5(7Z,10Z,13Z,16Z,19Z)/0:0); Dihydroxyacetone phosphate; Glycerol 3-phosphate; Hydrogen Ion; LysoPA(16:1(9Z)/0:0); NAD; NADH; PA(16:1(9Z)/22:5(7Z,10Z,13Z,16Z,19Z)); Palmitoleyl-CoA; Phosphate; TG(16:1(9Z)/22:5(7Z,10Z,13Z,16Z,19Z)/20:4(5Z,8Z,11Z,14Z)); Water

## Reactions among these elements
1. Dihydroxyacetone phosphate + NADH => Glycerol 3-phosphate + NAD; catalysed by Glycerol-3-phosphate dehydrogenase [NAD(+)], cytoplasmic
2. Palmitoleyl-CoA + Glycerol 3-phosphate => Coenzyme A + LysoPA(16:1(9Z)/0:0); catalysed by Glycerol-3-phosphate acyltransferase (Gpat2), glycerol-3-phosphate acyltransferase
3. LysoPA(16:1(9Z)/0:0) + Clupanodonoyl-CoA => Coenzyme A + PA(16:1(9Z)/22:5(7Z,10Z,13Z,16Z,19Z)); catalysed by 1-Acyl-sn-glycerol-3-phosphate acyltransferase
4. PA(16:1(9Z)/22:5(7Z,10Z,13Z,16Z,19Z)) + Water => DG(16:1(9Z)/22:5(7Z,10Z,13Z,16Z,19Z)/0:0) + Phosphate; catalysed by Phosphatidate phosphatase
5. DG(16:1(9Z)/22:5(7Z,10Z,13Z,16Z,19Z)/0:0) + Arachidonyl-CoA => TG(16:1(9Z)/22:5(7Z,10Z,13Z,16Z,19Z)/20:4(5Z,8Z,11Z,14Z)) + Coenzyme A; catalysed by Diacylglycerol O-acyltransferase